Pathway: Degradation of aromatic compounds - Defluviicoccus sp. SSA4
KEGG pathway dex01220
Organism: Defluviicoccus sp. SSA4 (Prokaryotes > Bacteria > Alphaproteobacteria > Defluviicoccus)
Projected from a reference pathway through KEGG orthologs, so not all of it need apply to this organism.
Class: Pathway map

Reactions
* Phenol => 4-Hydroxybenzoate. 4-Hydroxybenzoate <=> Phenol + CO2 (R01238, EC 4.1.1.61). Catalysed by flavin prenyltransferase: HWD60_16675.
* epsilon-Caprolactone => 6-Hydroxyhexanoic acid. epsilon-Caprolactone + H2O <=> 6-Hydroxyhexanoic acid (R03751, EC 3.1.1.17). Catalysed by gluconolactonase: HWD60_15420.
* 1-Hydroxymethylnaphthalene => 1-Naphthaldehyde. 1-Hydroxymethylnaphthalene + NAD+ <=> 1-Naphthaldehyde + NADH + H+ (R06917, EC 1.1.1.1). Catalysed by S-(hydroxymethyl)glutathione dehydrogenase / alcohol dehydrogenase: HWD60_15880; alcohol dehydrogenase, propanol-preferring: HWD60_16070.
* (2-Naphthyl)methanol => 2-Naphthaldehyde. (2-Naphthyl)methanol + NAD+ <=> 2-Naphthaldehyde + NADH + H+ (R06927, EC 1.1.1.1). Catalysed by S-(hydroxymethyl)glutathione dehydrogenase / alcohol dehydrogenase: HWD60_15880; alcohol dehydrogenase, propanol-preferring: HWD60_16070.
